AGORA2 Escherichia coli KTE216: Arginine and proline metabolism
Organism: Escherichia coli KTE216
47 reactions and 78 genes.

1. 1-Pyrroline-4-hydroxy-2-carboxylate aminohydrolase (decyclizing) (1P4H2CBXLAH), EC 3.5.4.22
   1-Pyrroline-4-hydroxy-2-carboxylate + H2O + H+ <=> 2,5-Dioxopentanoate + Ammonium  (cytosol)
   Genes: A177_RS15545

2. 5-deoxyadenosine nuclosidase (5DOAN)
   5-Deoxyadenosine + H2O => 5-deoxyribose + Adenine  (cytosol)

3. Trans-aconitate methyltransferase (ACONMT), EC 2.1.1.144
   trans-Aconitate + S-Adenosyl-L-methionine => E-3-carboxy-2-pentenedioate 6-methyl ester + S-Adenosyl-L-homocysteine  (cytosol)
   Genes: A177_RS09485 or WP_001286537.1

4. S-Adenosyl-L-methionine:[myelin-basic-protein]-arginine N-omega methyltransferase (MBPAOMT)
   S-Adenosyl-L-methionine + [Myeline basic protein] L-arginine <=> S-Adenosyl-L-homocysteine + H+ + [Myeline basic protein] N(omega)-methyl-L-arginine  (cytosol)
   Genes: WP_000095941.1

5. acetylornithine transaminase (ACOTA), EC 2.6.1.11
   N(2)-acetyl-L-ornithine + 2-Oxoglutarate <=> 2-acetamido-5-oxopentanoate + L-glutamate  (cytosol)
   Genes: 1181762.3.4862_7.peg

6. glutamate 5-kinase (GLU5K), EC 2.7.2.11
   ATP + L-glutamate => ADP + L-Glutamate 5-phosphate  (cytosol)
   Genes: 1181762.3.667.peg

7. Glutamate-5-semialdehyde dehydrogenase, reversible (G5SDr), EC 1.2.1.41
   L-Glutamate 5-phosphate + H+ + NADPH <=> L-Glutamate 5-semialdehyde + NADP+ + phosphate  (cytosol)
   Genes: 1181762.3.668.peg

8. ornithine transacetylase (ORNTAC), EC 2.3.1.35
   N(2)-acetyl-L-ornithine + L-glutamate <=> N-acetyl-L-glutamate(2-) + Ornithine  (cytosol)
   Genes: 1181762.3.4861_17.peg

9. acetylglutamate kinase (ACGK), EC 2.7.2.8
   N-acetyl-L-glutamate(2-) + ATP => N-acetyl-L-gamma-glutamyl phosphate(3-) + ADP  (cytosol)
   Genes: (A177_RS20860 or WP_015675033.1) or (A177_RS20860 or WP_015675033.1)

10. L-Arginine:glycine amidinotransferase (ARGAMDTR)
   4-Aminobutanoate + L-arginine <=> 4-Guanidinobutanoate + Ornithine  (cytosol)
   Genes: A177_RS20920 or A177_RS04310 or A177_RS17335 or A177_RS13640

11. 4-Guanidinobutanoate amidinohydrolase (4GBTAH)
   4-Guanidinobutanoate + H2O <=> 4-Aminobutanoate + Urea  (cytosol)
   Genes: A177_RS15855 or WP_001295811.1

12. Adenosylmethionine Decarboxylase (ADMDC), EC 4.1.1.50
   S-Adenosyl-L-methionine + H+ => S-Adenosylmethioninamine + CO2  (cytosol)
   Genes: A177_RS16755

13. allophanate hydrolase (ALPHNH), EC 3.5.1.54
   Allophanate + H2O + 3 H+ => 2 CO2 + 2 Ammonium  (cytosol)
   Genes: A177_RS14200 and A177_RS14205

14. amidase (AMID), EC 3.5.1.4
   4-Guanidinobutanamide + H2O => 4-Guanidinobutanoate + Ammonium  (cytosol)
   Genes: A177_RS16260

15. amidase (AMID2), EC 3.5.1.4
   H2O + 2-Phenylacetamide => Ammonium + phenylacetate  (cytosol)
   Genes: A177_RS16260

16. amidase (AMID4), EC 3.5.1.4
   Acetamide + H2O => Acetate + Ammonium  (cytosol)
   Genes: A177_RS16260

17. amidase (AMID5), EC 3.5.1.4
   Acrylamide + H2O => acrylate + Ammonium  (cytosol)
   Genes: A177_RS16260

18. Arginine deiminase (ARGDA), EC 3.5.3.6
   L-arginine + H2O => L-citrulline + Ammonium  (cytosol)
   Genes: (A177_RS18310 or WP_001531231.1) or (A177_RS18310 or WP_001531231.1)

19. arginine decarboxylase (ARGDC), EC 4.1.1.19
   L-arginine + H+ => agmatinium(2+) + CO2  (cytosol)
   Genes: A177_RS19915 or A177_RS02170 or (WP_001295380.1 or WP_000978630.1)

20. agmatinase (AGMT), EC 3.5.3.11
   agmatinium(2+) + H2O => Putrescine + Urea  (cytosol)
   Genes: WP_000105562.1 or A177_RS02180

21. Spermidine:putrescine 4-aminobutyltransferase (PSCNABT)
   Putrescine + Spermidine <=> trimethylenediaminium + Homospermidine  (cytosol)
   Genes: A177_RS20965 or WP_000197203.1

22. Putrescine:putrescine 4-aminobutyltransferase (ammonia-forming) (PTRCABT)
   2 Putrescine <=> Homospermidine + Ammonium  (cytosol)
   Genes: WP_000197203.1 or A177_RS20965

23. Putrescine Transaminase (PTRCTA), EC 2.6.1.29
   2-Oxoglutarate + Putrescine => 4-Aminobutanal + L-glutamate  (cytosol)
   Genes: A177_RS00935 or WP_032143431.1

24. Arginine racemase (ARGR)
   L-arginine <=> D-arginine  (cytosol)
   Genes: A177_RS04770 or A177_RS21440

25. Arginine succinyltransferase (AST), EC 2.3.1.109
   L-arginine + Succinyl-CoA => CoA + H+ + N2-Succinyl-L-arginine  (cytosol)
   Genes: A177_RS08555 or WP_000989435.1

26. Succinylarginine dihydrolase (SADH), EC 2.6.1.69
   2 H2O + 2 H+ + N2-Succinyl-L-arginine => CO2 + 2 Ammonium + N2-Succinyl-L-ornithine  (cytosol)
   Genes: (WP_000994985.1 or A177_RS08565) or (WP_001531231.1 or A177_RS18310)

27. Succinylornithine transaminase (SOTA), EC 2.6.1.81
   2-Oxoglutarate + N2-Succinyl-L-ornithine => L-glutamate + N2-Succinyl-L-glutamate 5-semialdehyde  (cytosol)
   Genes: A177_RS08550

28. Succinylglutamic semialdehyde dehydrogenase (SGSAD), EC 1.2.1.71
   H2O + NAD+ + N2-Succinyl-L-glutamate 5-semialdehyde => 2 H+ + NADH + N2-Succinyl-L-glutamate  (cytosol)
   Genes: A177_RS08560

29. Succinylglutamate desuccinylase (SGDS), EC 3.5.1.96
   H2O + N2-Succinyl-L-glutamate => L-glutamate + Succinate  (cytosol)
   Genes: (A177_RS08570 or WP_000368514.1) or (A177_RS08570 or WP_000368514.1)

30. Carbamate kinase (CBMKr), EC 2.7.2.2
   ATP + CO2 + Ammonium <=> ADP + Carbamoyl phosphate + 2 H+  (cytosol)
   Genes: WP_000661637.1 or A177_RS15015 or WP_000428627.1 or WP_000240546.1 or WP_000855407.1 or WP_000037984.1 or A177_RS15905 or A177_RS18315 or A177_RS21570

31. N-acetylornithine carbamoyltransferase (ACOCT), EC 2.1.3.9
   N(2)-acetyl-L-ornithine + Carbamoyl phosphate => N-Acetyl-L-citrulline + phosphate  (cytosol)
   Genes: A177_RS21595 or WP_001070509.1 or WP_000087313.1 or A177_RS02190 or WP_001088086.1 or WP_001246062.1 or A177_RS04305 or WP_000098615.1

32. Creatinine iminohydrolase (CRTNIH)
   creatinine + H2O + H+ <=> N-Methylhydantoin + Ammonium  (cytosol)
   Genes: WP_001176294.1 or A177_RS10235

33. L-Erythro-4-Hydroxyglutamate:2-Oxoglutarate Aminotransferase (EHGLAT), EC 2.6.1.1
   2-Oxoglutarate + erythro-4-hydroxy-L-glutamate(1-) => 4-hydroxy-2-oxoglutarate(2-) + L-glutamate  (cytosol)
   Genes: WP_000462681.1 or A177_RS12910

34. 2-dehydro-3-deoxy-phosphogluconate aldolase (DDPGA), EC 4.1.2.14
   4-hydroxy-2-oxoglutarate(2-) <=> glyoxylate + Pyruvate  (cytosol)
   Genes: (A177_RS08080 and A177_RS08080) or A177_RS08080

35. gamma-glutamyl-gamma aminobutyric acid dehydrogenase (GGGABADr), EC 1.2.1.-
   gamma-glutamyl-gamma-butyraldehyde + H2O + NADP+ <=> gamma-glutamyl-gamma aminobutyric acid + 2 H+ + NADPH  (cytosol)
   Genes: WP_001289165.1 or A177_RS23660 or WP_000799949.1

36. Gamma-glutamyl-gamma aminobutyric acid dehydrogenase, NAD (GGGABARr), EC 1.2.1.-
   gamma-glutamyl-gamma-butyraldehyde + H2O + NAD+ <=> gamma-glutamyl-gamma aminobutyric acid + 2 H+ + NADH  (cytosol)
   Genes: WP_001289165.1 or WP_000799949.1 or A177_RS23660

37. methylthioadenosine nucleosidase (MTAN), EC 3.2.2.16
   5-Methylthioadenosine + H2O => 5-Methylthio-D-ribose + Adenine  (cytosol)
   Genes: A177_RS16535 and A177_RS16535

38. 5-methylthioribose kinase (MTRK), EC 2.7.1.100
   5-Methylthio-D-ribose + ATP => 5-Methylthio-5-deoxy-D-ribose 1-phosphate + ADP + H+  (cytosol)
   Genes: A177_RS17910 or WP_000132325.1

39. 5-Methylthioribose-1-Phosphate Isomerase (MTRI), EC 5.3.1.23
   5-Methylthio-5-deoxy-D-ribose 1-phosphate <=> 5-Methylthio-5-deoxy-D-ribulose 1-phosphate  (cytosol)
   Genes: A177_RS17905 or WP_001022015.1

40. L-ProlineNADP+ 5-oxidoreductase (P5CRyr), EC 1.5.1.2
   NADP+ + L-proline <=> 1-Pyrroline-5-carboxylate + 2 H+ + NADPH  (cytosol)
   Genes: A177_RS15680 or WP_001295822.1

41. L-ProlineNAD+ 5-Oxidoreductase (PRO1x), EC 1.5.1.2, 1.5.99.8
   NAD+ + L-proline => 1-Pyrroline-5-carboxylate + 2 H+ + NADH  (cytosol)
   Genes: A177_RS15680 or WP_001295822.1

42. Proline Dehydrogenase (PROD2), EC 1.5.-.-, 1.5.99.8
   FAD + L-proline => 1-Pyrroline-5-carboxylate + FADH2 + H+  (cytosol)
   Genes: A177_RS12560

43. Proline dehydrogenase (trans-4-Hydroxy-L-proline) (PROD3), EC 1.5.99.8
   trans-4-hydroxy-L-proline + FAD <=> L-1-Pyrroline-3-hydroxy-5-carboxylate + FADH2 + H+  (cytosol)
   Genes: A177_RS12560

44. Glutathionylspermidine amidase (GSPMDA), EC 3.5.1.78
   Glutathionylspermidine + H2O => Reduced glutathione + Spermidine  (cytosol)
   Genes: A177_RS01410

45. Glutathionylspermidine synthetase (GSPMDS), EC 6.3.1.8
   ATP + Reduced glutathione + Spermidine => ADP + Glutathionylspermidine + H+ + phosphate  (cytosol)
   Genes: A177_RS01410

46. Spermidine acetyltransferase (SPMDAT1), EC 2.3.1.57
   Acetyl-CoA + Spermidine => N(1)-acetylspermidinium(2+) + CoA + H+  (cytosol)
   Genes: WP_001138584.1 or A177_RS09350

47. Spermidine acetyltransferase (N8) (SPMDAT2), EC 2.3.1.57, 2.6.1.29
   Acetyl-CoA + Spermidine => CoA + H+ + N(8)-acetylspermidinium(2+)  (cytosol)
   Genes: A177_RS09350 or WP_001138584.1